SRR9206200.asm1 (Gibbons-Lab/2021_microbiome_course_data): Channel-type facilitator
Organism: an organism or community that the file does not name
3 reactions and 6 genes.
The model file names no subsystems; reactions are grouped by the subsystem or pathway that their identifiers have in BiGG, VMH, KEGG or MetaCyc, so a group may be only a fragment of its pathway.

1. Potassium transport out via proton antiport
   H+ [extracellular space] + Potassium [cytosol] => H+ [cytosol] + Potassium [extracellular space]
   Genes: k141_24_4

2. Nitrite transport, extracellular
   Nitrite [cytosol] <=> Nitrite [extracellular space]
   Genes: k141_42_169

3. Cation Diffusion Facilitator (Cdf) Tcdb:2.A.4.2.3
   Zinc [extracellular space] => Zinc [cytosol]
   Genes: k141_29_105 or k141_43_142 or k141_55_169 or k141_5_86